Metabolic pathways - Serpula lacrymans (part 2 of 9)
KEGG pathway sla01100
Organism: Serpula lacrymans (Eukaryotes > Fungi > Basidiomycetes > Agaricomycetes)
Derived from the reference map by orthology, which does not show that the pathway is active here.
Only part of this genome's gene assignments is listed here.

## Leucine degradation, leucine => acetoacetate + acetyl-CoA (module M00036, complete in this genome)
5) From the product of step 3: 3-Methylbutanoyl-CoA <=> 3-Methylcrotonyl-CoA. 3-Methylbutanoyl-CoA + FAD <=> 3-Methylcrotonyl-CoA + FADH2 (R04095, EC 1.3.8.4, 1.3.8.7). Catalysed by acyl-CoA dehydrogenase: SERLADRAFT_460647; isovaleryl-CoA dehydrogenase: SERLADRAFT_398549.
6) 3-Methylcrotonyl-CoA <=> 3-Methylglutaconyl-CoA. ATP + 3-Methylcrotonyl-CoA + HCO3- <=> ADP + Orthophosphate + 3-Methylglutaconyl-CoA (R04138, EC 6.4.1.4). Catalysed by 3-methylcrotonyl-CoA carboxylase alpha subunit: SERLADRAFT_344837; 3-methylcrotonyl-CoA carboxylase beta subunit: SERLADRAFT_461448.
7) 3-Methylglutaconyl-CoA <=> (S)-3-Hydroxy-3-methylglutaryl-CoA. (S)-3-Hydroxy-3-methylglutaryl-CoA <=> 3-Methylglutaconyl-CoA + H2O (R02085, EC 4.2.1.18). Catalysed by methylglutaconyl-CoA hydratase: SERLADRAFT_354943.
8) (S)-3-Hydroxy-3-methylglutaryl-CoA <=> Acetoacetate. (S)-3-Hydroxy-3-methylglutaryl-CoA <=> Acetyl-CoA + Acetoacetate (R01360, EC 4.1.3.4). Catalysed by hydroxymethylglutaryl-CoA lyase: SERLADRAFT_463919.

## Deoxyribonucleotide biosynthesis, ADP/GDP/CDP/UDP => dATP/dGTP/dCTP/dUTP (module M00053, complete in this genome)
1) ADP <=> dADP. dADP + Thioredoxin disulfide + H2O <=> Thioredoxin + ADP (R02017, EC 1.17.4.1). Catalysed by ribonucleoside-diphosphate reductase subunit M1: SERLADRAFT_450431; ribonucleoside-diphosphate reductase subunit M2: SERLADRAFT_354853.
2) dADP <=> dATP. ATP + dADP <=> ADP + dATP (R01137, EC 2.7.4.6). Catalysed by nucleoside-diphosphate kinase: SERLADRAFT_451569.
3) New starting compound: GDP <=> dGDP. dGDP + Thioredoxin disulfide + H2O <=> GDP + Thioredoxin (R02019, EC 1.17.4.1). Catalysed by ribonucleoside-diphosphate reductase subunit M1: SERLADRAFT_450431; ribonucleoside-diphosphate reductase subunit M2: SERLADRAFT_354853.
4) dGDP <=> dGTP. ATP + dGDP <=> ADP + dGTP (R01857, EC 2.7.4.6). Catalysed by nucleoside-diphosphate kinase: SERLADRAFT_451569.
5) New starting compound: CDP <=> dCDP. dCDP + Thioredoxin disulfide + H2O <=> Thioredoxin + CDP (R02024, EC 1.17.4.1). Catalysed by ribonucleoside-diphosphate reductase subunit M1: SERLADRAFT_450431; ribonucleoside-diphosphate reductase subunit M2: SERLADRAFT_354853.
6) dCDP <=> dCTP. ATP + dCDP <=> ADP + dCTP (R02326, EC 2.7.4.6). Catalysed by nucleoside-diphosphate kinase: SERLADRAFT_451569.
7) New starting compound: UDP <=> dUDP. dUDP + Thioredoxin disulfide + H2O <=> Thioredoxin + UDP (R02018, EC 1.17.4.1). Catalysed by ribonucleoside-diphosphate reductase subunit M1: SERLADRAFT_450431; ribonucleoside-diphosphate reductase subunit M2: SERLADRAFT_354853.
8) dUDP <=> dUTP. ATP + dUDP <=> ADP + dUTP (R02331, EC 2.7.4.6). Catalysed by nucleoside-diphosphate kinase: SERLADRAFT_451569.

## Gluconeogenesis, oxaloacetate => fructose-6P (module M00003, complete in this genome)
1) Oxaloacetate <=> Phosphoenolpyruvate. ATP + Oxaloacetate <=> ADP + Phosphoenolpyruvate + CO2 (R00341, EC 4.1.1.49). Catalysed by phosphoenolpyruvate carboxykinase (ATP): SERLADRAFT_355562.
2) Phosphoenolpyruvate <=> 2-Phospho-D-glycerate. Reaction R00658 (eno2), as in step 9 of module M00001.
3) 2-Phospho-D-glycerate <=> 3-Phospho-D-glycerate. Reaction R01518 (SERLADRAFT_374653), as in step 8 of module M00001.
4) 3-Phospho-D-glycerate <=> 3-Phospho-D-glyceroyl phosphate. Reaction R01512 (SERLADRAFT_474052), as in step 7 of module M00001.
5) 3-Phospho-D-glyceroyl phosphate <=> D-Glyceraldehyde 3-phosphate. Reaction R01061 (SERLADRAFT_477980), as in step 6 of module M00001.
6) D-Glyceraldehyde 3-phosphate <=> Glycerone phosphate. Reaction R01015 (SERLADRAFT_478706), as in step 5 of module M00001.
7) Glycerone phosphate + D-Glyceraldehyde 3-phosphate <=> D-Fructose 1,6-bisphosphate. Reaction R01068 (SERLADRAFT_439223, SERLADRAFT_381350, SERLADRAFT_454436, SERLADRAFT_459706), as in step 4 of module M00001.
8) D-Fructose 1,6-bisphosphate <=> D-Fructose 6-phosphate. D-Fructose 1,6-bisphosphate + H2O <=> D-Fructose 6-phosphate + Orthophosphate (R00762, EC 3.1.3.11). Catalysed by fructose-1,6-bisphosphatase I: SERLADRAFT_480646.

## Heme biosynthesis, animals and fungi, glycine => heme (module M00868, complete in this genome)
1) Glycine <=> 5-Aminolevulinate. Succinyl-CoA + Glycine <=> 5-Aminolevulinate + CoA + CO2 (R00830, EC 2.3.1.37). Catalysed by 5-aminolevulinate synthase: SERLADRAFT_435088.
2) 5-Aminolevulinate <=> Porphobilinogen. 2 5-Aminolevulinate <=> Porphobilinogen + 2 H2O (R00036, EC 4.2.1.24). Catalysed by porphobilinogen synthase: SERLADRAFT_465567.
3) Porphobilinogen <=> Hydroxymethylbilane. 4 Porphobilinogen + H2O <=> Hydroxymethylbilane + 4 Ammonia (R00084, EC 2.5.1.61). Catalysed by hydroxymethylbilane synthase: SERLADRAFT_363902.
4) Hydroxymethylbilane <=> Uroporphyrinogen III. Hydroxymethylbilane <=> Uroporphyrinogen III + H2O (R03165, EC 4.2.1.75). Catalysed by uroporphyrinogen-III synthase: SERLADRAFT_366359.
5) Uroporphyrinogen III <=> Coproporphyrinogen III. Uroporphyrinogen III <=> Coproporphyrinogen III + 4 CO2 (R03197, EC 4.1.1.37). Catalysed by uroporphyrinogen decarboxylase: SERLADRAFT_360097.
6) Coproporphyrinogen III <=> Protoporphyrinogen IX. Coproporphyrinogen III + Oxygen <=> Protoporphyrinogen IX + 2 CO2 + 2 H2O (R03220, EC 1.3.3.3). Catalysed by coproporphyrinogen III oxidase: SERLADRAFT_469284.
7) Protoporphyrinogen IX <=> Protoporphyrin. Protoporphyrinogen IX + 3 Oxygen <=> Protoporphyrin + 3 Hydrogen peroxide (R03222, EC 1.3.3.4). Catalysed by protoporphyrinogen/coproporphyrinogen III oxidase: SERLADRAFT_445600.
8) Protoporphyrin <=> Heme. Protoporphyrin + Fe2+ <=> Heme + 2 H+ (R00310, EC 4.98.1.1). Catalysed by protoporphyrin/coproporphyrin ferrochelatase: SERLADRAFT_368821.

## Shikimate pathway, phosphoenolpyruvate + erythrose-4P => chorismate (module M00022, complete in this genome)
1) Phosphoenolpyruvate + D-Erythrose 4-phosphate <=> 2-Dehydro-3-deoxy-D-arabino-heptonate 7-phosphate. Phosphoenolpyruvate + D-Erythrose 4-phosphate + H2O <=> 2-Dehydro-3-deoxy-D-arabino-heptonate 7-phosphate + Orthophosphate (R01826, EC 2.5.1.54). Catalysed by 3-deoxy-7-phosphoheptulonate synthase: SERLADRAFT_411782, SERLADRAFT_469638, SERLADRAFT_477870.
2) 2-Dehydro-3-deoxy-D-arabino-heptonate 7-phosphate <=> 3-Dehydroquinate. 2-Dehydro-3-deoxy-D-arabino-heptonate 7-phosphate <=> 3-Dehydroquinate + Orthophosphate (R03083, EC 4.2.3.4). Catalysed by pentafunctional AROM polypeptide: SERLADRAFT_363753.
3) 3-Dehydroquinate <=> 3-Dehydroshikimate. 3-Dehydroquinate <=> 3-Dehydroshikimate + H2O (R03084, EC 4.2.1.10). Catalysed by pentafunctional AROM polypeptide: SERLADRAFT_363753.
4) 3-Dehydroshikimate <=> Shikimate. Shikimate + NADP+ <=> 3-Dehydroshikimate + NADPH + H+ (R02413, EC 1.1.1.25). Catalysed by pentafunctional AROM polypeptide: SERLADRAFT_363753.
5) Shikimate <=> Shikimate 3-phosphate. ATP + Shikimate <=> ADP + Shikimate 3-phosphate (R02412, EC 2.7.1.71). Catalysed by pentafunctional AROM polypeptide: SERLADRAFT_363753.
6) Shikimate 3-phosphate <=> 5-O-(1-Carboxyvinyl)-3-phosphoshikimate. Phosphoenolpyruvate + Shikimate 3-phosphate <=> Orthophosphate + 5-O-(1-Carboxyvinyl)-3-phosphoshikimate (R03460, EC 2.5.1.19). Catalysed by pentafunctional AROM polypeptide: SERLADRAFT_363753.
7) 5-O-(1-Carboxyvinyl)-3-phosphoshikimate <=> Chorismate. 5-O-(1-Carboxyvinyl)-3-phosphoshikimate <=> Chorismate + Orthophosphate (R01714, EC 4.2.3.5). Catalysed by chorismate synthase: SERLADRAFT_479040.

## De novo pyrimidine biosynthesis, glutamine (+ PRPP) => UMP (module M00051, complete in this genome)
1) L-Glutamine <=> Carbamoyl phosphate. 2 ATP + L-Glutamine + HCO3- + H2O <=> 2 ADP + Orthophosphate + L-Glutamate + Carbamoyl phosphate (R00575, EC 6.3.5.5). Catalysed by carbamoyl-phosphate synthase large subunit: SERLADRAFT_447478; carbamoyl-phosphate synthase small subunit: SERLADRAFT_465545; carbamoyl-phosphate synthase / aspartate carbamoyltransferase: SERLADRAFT_362361.
2) Carbamoyl phosphate <=> N-Carbamoyl-L-aspartate. Carbamoyl phosphate + L-Aspartate <=> Orthophosphate + N-Carbamoyl-L-aspartate (R01397, EC 2.1.3.2). Catalysed by carbamoyl-phosphate synthase / aspartate carbamoyltransferase: SERLADRAFT_362361.
3) N-Carbamoyl-L-aspartate <=> (S)-Dihydroorotate. (S)-Dihydroorotate + H2O <=> N-Carbamoyl-L-aspartate (R01993, EC 3.5.2.3). Catalysed by dihydroorotase: SERLADRAFT_446563.
4) (S)-Dihydroorotate <=> Orotate. (S)-Dihydroorotate + Fumarate <=> Orotate + Succinate (R01867, EC 1.3.98.1). Catalysed by dihydroorotate dehydrogenase (fumarate): SERLADRAFT_374190. Alternatively: (S)-Dihydroorotate + Quinone <=> Orotate + Hydroquinone (R01868, EC 1.3.5.2). Catalysed by dihydroorotate dehydrogenase: SERLADRAFT_363420.
5) Orotate + 5-Phospho-alpha-D-ribose 1-diphosphate <=> Orotidine 5'-phosphate. Orotidine 5'-phosphate + Diphosphate <=> Orotate + 5-Phospho-alpha-D-ribose 1-diphosphate (R01870, EC 2.4.2.10). Catalysed by orotate phosphoribosyltransferase: SERLADRAFT_456638.
6) Orotidine 5'-phosphate <=> UMP. Orotidine 5'-phosphate <=> UMP + CO2 (R00965, EC 4.1.1.23). Catalysed by orotidine-5'-phosphate decarboxylase: SERLADRAFT_461916.

## Tryptophan biosynthesis, chorismate => tryptophan (module M00023, complete in this genome)
1) Chorismate <=> Anthranilate. Chorismate + Ammonia <=> Anthranilate + Pyruvate + H2O (R00985, EC 4.1.3.27). Catalysed by anthranilate synthase component I: SERLADRAFT_410550; anthranilate synthase / indole-3-glycerol phosphate synthase / phosphoribosylanthranilate isomerase: SERLADRAFT_355322. Alternatively: Chorismate + L-Glutamine <=> Anthranilate + Pyruvate + L-Glutamate (R00986, EC 4.1.3.27). Catalysed by anthranilate synthase component I: SERLADRAFT_410550; anthranilate synthase / indole-3-glycerol phosphate synthase / phosphoribosylanthranilate isomerase: SERLADRAFT_355322.
2) Anthranilate <=> N-(5-Phospho-D-ribosyl)anthranilate. N-(5-Phospho-D-ribosyl)anthranilate + Diphosphate <=> Anthranilate + 5-Phospho-alpha-D-ribose 1-diphosphate (R01073, EC 2.4.2.18). Catalysed by anthranilate phosphoribosyltransferase: SERLADRAFT_370316.
3) N-(5-Phospho-D-ribosyl)anthranilate <=> 1-(2-Carboxyphenylamino)-1-deoxy-D-ribulose 5-phosphate (R03509, EC 5.3.1.24). Catalysed by anthranilate synthase / indole-3-glycerol phosphate synthase / phosphoribosylanthranilate isomerase: SERLADRAFT_355322.
4) 1-(2-Carboxyphenylamino)-1-deoxy-D-ribulose 5-phosphate <=> Indoleglycerol phosphate. 1-(2-Carboxyphenylamino)-1-deoxy-D-ribulose 5-phosphate <=> Indoleglycerol phosphate + CO2 + H2O (R03508, EC 4.1.1.48). Catalysed by anthranilate synthase / indole-3-glycerol phosphate synthase / phosphoribosylanthranilate isomerase: SERLADRAFT_355322.
5) Indoleglycerol phosphate <=> L-Tryptophan. L-Serine + Indoleglycerol phosphate <=> L-Tryptophan + D-Glyceraldehyde 3-phosphate + H2O (R02722, EC 4.2.1.20). Catalysed by tryptophan synthase: SERLADRAFT_351505.

## Glyoxylate cycle (module M00012, complete in this genome)
1) Acetyl-CoA + Oxaloacetate <=> Citrate. Reaction R00351 (SERLADRAFT_349143, SERLADRAFT_468153, SERLADRAFT_475455), as in step 1 of module M00009.
2) Citrate <=> cis-Aconitate. Reaction R01325 (SERLADRAFT_477698), as in step 2 of module M00009.
3) cis-Aconitate <=> Isocitrate. Reaction R01900 (SERLADRAFT_477698), as in step 2 of module M00009.
4) Isocitrate <=> Glyoxylate. Isocitrate <=> Succinate + Glyoxylate (R00479, EC 4.1.3.1). Catalysed by isocitrate/methylisocitrate lyase: SERLADRAFT_370809, SERLADRAFT_444661.
5) Acetyl-CoA + Glyoxylate <=> (S)-Malate. (S)-Malate + CoA <=> Acetyl-CoA + H2O + Glyoxylate (R00472, EC 2.3.3.9). Catalysed by malate synthase: SERLADRAFT_465320.
6) (S)-Malate <=> Oxaloacetate. Reaction R00342 (SERLADRAFT_364386, SERLADRAFT_477934), as in step 10 of module M00009.

## Pyrimidine deoxyribonucleotide biosynthesis, UDP => dTTP (module M00938, complete in this genome)
1) UDP <=> dUDP. Reaction R02018 (SERLADRAFT_450431, SERLADRAFT_354853), as in step 7 of module M00053.
2) dUDP <=> dUTP. Reaction R02331 (SERLADRAFT_451569), as in step 8 of module M00053.
3) dUTP <=> dUMP. dUTP + H2O <=> dUMP + Diphosphate (R02100, EC 3.6.1.23). Catalysed by dUTP diphosphatase: SERLADRAFT_435048.
4) dUMP <=> dTMP. dUMP + 5,10-Methylenetetrahydrofolate <=> Dihydrofolate + dTMP (R02101, EC 2.1.1.45). Catalysed by thymidylate synthase: SERLADRAFT_444278.
5) dTMP <=> dTDP. ATP + dTMP <=> ADP + dTDP (R02094, EC 2.7.4.9). Catalysed by dTMP kinase: SERLADRAFT_399491.
6) dTDP <=> dTTP. ATP + dTDP <=> ADP + dTTP (R02093, EC 2.7.4.6). Catalysed by nucleoside-diphosphate kinase: SERLADRAFT_451569.

## Ubiquinone biosynthesis, eukaryotes, 4-hydroxybenzoate + polyprenyl-PP => ubiquinone (module M00128, complete in this genome)
1) 4-Hydroxybenzoate + all-trans-Polyprenyl diphosphate <=> 4-Hydroxy-3-polyprenylbenzoate. all-trans-Polyprenyl diphosphate + 4-Hydroxybenzoate <=> 4-Hydroxy-3-polyprenylbenzoate + Diphosphate (R05000, EC 2.5.1.39). Catalysed by 4-hydroxybenzoate polyprenyltransferase: SERLADRAFT_347123, SERLADRAFT_479380, SERLADRAFT_481081.
2) 4-Hydroxy-3-polyprenylbenzoate <=> 3,4-Dihydroxy-5-polyprenylbenzoate. 4-Hydroxy-3-polyprenylbenzoate + 2 Reduced [2Fe-2S] ferredoxin + Oxygen + 2 H+ <=> 3,4-Dihydroxy-5-polyprenylbenzoate + 2 Oxidized [2Fe-2S] ferredoxin + H2O (R08770, EC 1.14.15.45). Catalysed by 4-hydroxy-3-polyprenylbenzoate 5-hydroxylase / 2-methoxy-6-polyprenylphenol 4-hydroxylase: SERLADRAFT_452605.
3) 3,4-Dihydroxy-5-polyprenylbenzoate <=> 3-Methoxy-4-hydroxy-5-polyprenylbenzoate. 3,4-Dihydroxy-5-polyprenylbenzoate + S-Adenosyl-L-methionine <=> 3-Methoxy-4-hydroxy-5-polyprenylbenzoate + S-Adenosyl-L-homocysteine (R08771, EC 2.1.1.114). Catalysed by polyprenyldihydroxybenzoate methyltransferase / 3-demethylubiquinol 3-O-methyltransferase: SERLADRAFT_451244.
4) 3-Methoxy-4-hydroxy-5-polyprenylbenzoate <=> 2-Polyprenyl-6-methoxyphenol. Reaction R08772.
5) 2-Polyprenyl-6-methoxyphenol <=> 2-Methoxy-6-all-trans-polyprenyl-1,4-benzoquinol. 2-Polyprenyl-6-methoxyphenol + 2 Reduced [2Fe-2S] ferredoxin + Oxygen + 2 H+ <=> 2-Methoxy-6-all-trans-polyprenyl-1,4-benzoquinol + 2 Oxidized [2Fe-2S] ferredoxin + H2O (R13426, EC 1.14.15.46). Catalysed by 4-hydroxy-3-polyprenylbenzoate 5-hydroxylase / 2-methoxy-6-polyprenylphenol 4-hydroxylase: SERLADRAFT_452605.
6) 2-Methoxy-6-all-trans-polyprenyl-1,4-benzoquinol <=> 5-Methoxy-2-methyl-3-(all-trans-polyprenyl)benzene-1,4-diol. S-Adenosyl-L-methionine + 2-Methoxy-6-all-trans-polyprenyl-1,4-benzoquinol <=> S-Adenosyl-L-homocysteine + 5-Methoxy-2-methyl-3-(all-trans-polyprenyl)benzene-1,4-diol (R09737, EC 2.1.1.201). Catalysed by 2-methoxy-6-polyprenyl-1,4-benzoquinol methylase: SERLADRAFT_450278.
7) 5-Methoxy-2-methyl-3-(all-trans-polyprenyl)benzene-1,4-diol => 2-Polyprenyl-3-methyl-6-methoxy-1,4-benzoquinone. Reaction R13456.
8) 2-Polyprenyl-3-methyl-6-methoxy-1,4-benzoquinone <=> 2-Polyprenyl-3-methyl-5-hydroxy-6-methoxy-1,4-benzoquinone. Reaction R13408.
9) 2-Polyprenyl-3-methyl-5-hydroxy-6-methoxy-1,4-benzoquinone <=> Ubiquinone. 2-Polyprenyl-3-methyl-5-hydroxy-6-methoxy-1,4-benzoquinone + S-Adenosyl-L-methionine <=> Ubiquinone + S-Adenosyl-L-homocysteine (R08781, EC 2.1.1.64). Catalysed by polyprenyldihydroxybenzoate methyltransferase / 3-demethylubiquinol 3-O-methyltransferase: SERLADRAFT_451244.

## Guanine ribonucleotide biosynthesis, IMP => GDP,GTP (module M00050, complete in this genome)
1) IMP <=> Xanthosine 5'-phosphate. IMP + NAD+ + H2O <=> Xanthosine 5'-phosphate + NADH + H+ (R01130, EC 1.1.1.205). Catalysed by IMP dehydrogenase: SERLADRAFT_346774.
2) Xanthosine 5'-phosphate <=> GMP. ATP + Xanthosine 5'-phosphate + Ammonia <=> AMP + Diphosphate + GMP (R01230, EC 6.3.5.2). Catalysed by GMP synthase (glutamine-hydrolysing): SERLADRAFT_355968. Alternatively: ATP + Xanthosine 5'-phosphate + L-Glutamine + H2O <=> AMP + Diphosphate + GMP + L-Glutamate (R01231, EC 6.3.5.2). Catalysed by GMP synthase (glutamine-hydrolysing): SERLADRAFT_355968.
3) GMP <=> GDP. ATP + GMP <=> ADP + GDP (R00332, EC 2.7.4.8). Catalysed by guanylate kinase: SERLADRAFT_472728.
4) GDP <=> GTP. ATP + GDP <=> ADP + GTP (R00330, EC 2.7.4.6). Catalysed by nucleoside-diphosphate kinase: SERLADRAFT_451569.

## Pyrimidine ribonucleotide biosynthesis, UMP => UDP/UTP,CDP/CTP (module M00052, complete in this genome)
1) UMP <=> UDP. ATP + UMP <=> ADP + UDP (R00158, EC 2.7.4.14). Catalysed by UMP-CMP kinase: SERLADRAFT_474292.
2) UDP <=> UTP. ATP + UDP <=> ADP + UTP (R00156, EC 2.7.4.6). Catalysed by nucleoside-diphosphate kinase: SERLADRAFT_451569.
3) UTP <=> CTP. ATP + UTP + Ammonia <=> ADP + Orthophosphate + CTP (R00571, EC 6.3.4.2). Catalysed by CTP synthase: SERLADRAFT_445035. Alternatively: ATP + UTP + L-Glutamine + H2O <=> ADP + Orthophosphate + CTP + L-Glutamate (R00573, EC 6.3.4.2). Catalysed by CTP synthase: SERLADRAFT_445035.
4) CTP <=> CDP. ATP + CDP <=> ADP + CTP (R00570, EC 2.7.4.6). Catalysed by nucleoside-diphosphate kinase: SERLADRAFT_451569.

## C1-unit interconversion, eukaryotes (module M00141, complete in this genome)
1) Tetrahydrofolate <=> 5,10-Methylenetetrahydrofolate. 5,10-Methylenetetrahydrofolate + Glycine + H2O <=> Tetrahydrofolate + L-Serine (R00945, EC 2.1.2.1). Catalysed by glycine hydroxymethyltransferase: SERLADRAFT_456710.
2) 5,10-Methylenetetrahydrofolate <=> 5,10-Methenyltetrahydrofolate. 5,10-Methylenetetrahydrofolate + NADP+ <=> 5,10-Methenyltetrahydrofolate + NADPH (R01220, EC 1.5.1.5). Catalysed by methylenetetrahydrofolate dehydrogenase (NADP+) / methenyltetrahydrofolate cyclohydrolase / formyltetrahydrofolate synthetase: SERLADRAFT_454136. Alternatively: 5,10-Methylenetetrahydrofolate + NAD+ <=> 5,10-Methenyltetrahydrofolate + NADH (R01218, EC 1.5.1.15). Catalysed by methylenetetrahydrofolate dehydrogenase (NAD+): SERLADRAFT_461678.
3) 5,10-Methenyltetrahydrofolate <=> 10-Formyltetrahydrofolate. 5,10-Methenyltetrahydrofolate + H2O <=> 10-Formyltetrahydrofolate + H+ (R01655, EC 3.5.4.9). Catalysed by methylenetetrahydrofolate dehydrogenase (NADP+) / methenyltetrahydrofolate cyclohydrolase / formyltetrahydrofolate synthetase: SERLADRAFT_454136.
4) 10-Formyltetrahydrofolate <=> Tetrahydrofolate. Tetrahydrofolate + Formate + ATP <=> ADP + Orthophosphate + 10-Formyltetrahydrofolate (R00943, EC 6.3.4.3). Catalysed by methylenetetrahydrofolate dehydrogenase (NADP+) / methenyltetrahydrofolate cyclohydrolase / formyltetrahydrofolate synthetase: SERLADRAFT_454136.

## Pentose phosphate pathway, oxidative phase, glucose-6P => ribulose-5P (module M00006, complete in this genome)
1) beta-D-Glucose 6-phosphate <=> D-Glucono-1,5-lactone 6-phosphate. beta-D-Glucose 6-phosphate + NADP+ <=> D-Glucono-1,5-lactone 6-phosphate + NADPH + H+ (R02736, EC 1.1.1.363, 1.1.1.49). Catalysed by glucose-6-phosphate 1-dehydrogenase: SERLADRAFT_461153. Alternatively: beta-D-Glucose 6-phosphate + NAD+ <=> D-Glucono-1,5-lactone 6-phosphate + NADH + H+ (R10907, EC 1.1.1.363). Catalysed by glucose-6-phosphate 1-dehydrogenase: SERLADRAFT_461153.
2) D-Glucono-1,5-lactone 6-phosphate <=> 6-Phospho-D-gluconate. D-Glucono-1,5-lactone 6-phosphate + H2O <=> 6-Phospho-D-gluconate (R02035, EC 3.1.1.31). Catalysed by 6-phosphogluconolactonase: SERLADRAFT_480250.
3) 6-Phospho-D-gluconate <=> D-Ribulose 5-phosphate. 6-Phospho-D-gluconate + NADP+ <=> D-Ribulose 5-phosphate + CO2 + NADPH + H+ (R01528, EC 1.1.1.44). Catalysed by 6-phosphogluconate dehydrogenase: SERLADRAFT_454717. Alternatively: 6-Phospho-D-gluconate + NAD+ <=> D-Ribulose 5-phosphate + CO2 + NADH + H+ (R10221, EC 1.1.1.343). Catalysed by 6-phosphogluconate dehydrogenase: SERLADRAFT_454717.

## Sphingosine biosynthesis (module M00099, complete in this genome)
1) Palmitoyl-CoA <=> 3-Dehydrosphinganine. Palmitoyl-CoA + L-Serine <=> 3-Dehydrosphinganine + CoA + CO2 (R01281, EC 2.3.1.50). Catalysed by serine palmitoyltransferase: SERLADRAFT_360930, SERLADRAFT_463879.
2) 3-Dehydrosphinganine <=> Sphinganine. Sphinganine + NADP+ <=> 3-Dehydrosphinganine + NADPH + H+ (R02978, EC 1.1.1.102). Catalysed by 3-dehydrosphinganine reductase: SERLADRAFT_380922.
3) Sphinganine <=> Dihydroceramide. Acyl-CoA + Sphinganine <=> CoA + Dihydroceramide (R06517, EC 2.3.1.297). Catalysed by very-long-chain ceramide synthase: SERLADRAFT_461036, SERLADRAFT_461309.
4) Dihydroceramide <=> N-Acylsphingosine. Dihydroceramide + 2 Ferrocytochrome b5 + Oxygen + 2 H+ <=> N-Acylsphingosine + 2 Ferricytochrome b5 + 2 H2O (R06519, EC 1.14.19.17). Catalysed by sphingolipid 4-desaturase/C4-monooxygenase: SERLADRAFT_457090.
5) N-Acylsphingosine <=> Sphingosine. N-Acylsphingosine + H2O <=> Fatty acid + Sphingosine (R01494, EC 3.5.1.23). Catalysed by neutral ceramidase: SERLADRAFT_462762.

## N-glycan precursor trimming (module M00073, complete in this genome)
1) (Glc)3 (GlcNAc)2 (Man)9 (Asn)1 <=> (Glc)2 (GlcNAc)2 (Man)9 (Asn)1. H2O + G00009 <=> beta-D-Glucose + G00171 (R05979, EC 3.2.1.106). Catalysed by mannosyl-oligosaccharide glucosidase: SERLADRAFT_351106.
2) (Glc)2 (GlcNAc)2 (Man)9 (Asn)1 <=> (Glc)1 (GlcNAc)2 (Man)9 (Asn)1. H2O + G00171 <=> D-Glucose + G00010 (R05980, EC 3.2.1.207). Catalysed by mannosyl-oligosaccharide alpha-1,3-glucosidase: SERLADRAFT_447584.
3) (Glc)1 (GlcNAc)2 (Man)9 (Asn)1 <=> (GlcNAc)2 (Man)9 (Asn)1. H2O + G00010 <=> D-Glucose + G00011 (R05981, EC 3.2.1.207). Catalysed by mannosyl-oligosaccharide alpha-1,3-glucosidase: SERLADRAFT_447584.
4) (GlcNAc)2 (Man)9 (Asn)1 <=> (GlcNAc)2 (Man)8 (Asn)1. H2O + G00011 <=> D-Mannose + G10694 (R06722, EC 3.2.1.209). Catalysed by endoplasmic reticulum Man9GlcNAc2 1,2-alpha-mannosidase: SERLADRAFT_480395.
5) (GlcNAc)2 (Man)8 (Asn)1 <=> (GlcNAc)2 (Man)5 (Asn)1. G10694 + 3 H2O <=> G00012 + 3 D-Mannose (R12479, EC 3.2.1.113). Catalysed by mannosyl-oligosaccharide alpha-1,2-mannosidase: SERLADRAFT_371777, SERLADRAFT_445448.

## GABA (gamma-Aminobutyrate) shunt (module M00027, complete in this genome)
1) L-Glutamate <=> 4-Aminobutanoate. L-Glutamate <=> 4-Aminobutanoate + CO2 (R00261, EC 4.1.1.15). Catalysed by glutamate decarboxylase: SERLADRAFT_341298, SERLADRAFT_458070.
2) 4-Aminobutanoate <=> Succinate semialdehyde. 4-Aminobutanoate + 2-Oxoglutarate <=> Succinate semialdehyde + L-Glutamate (R01648, EC 2.6.1.19). Catalysed by 4-aminobutyrate aminotransferase: SERLADRAFT_348654.
3) Succinate semialdehyde <=> Succinate. Succinate semialdehyde + NAD+ + H2O <=> Succinate + NADH + H+ (R00713, EC 1.2.1.16). Catalysed by succinate-semialdehyde dehydrogenase / glutarate-semialdehyde dehydrogenase: SERLADRAFT_446937. Alternatively: Succinate semialdehyde + NADP+ + H2O <=> Succinate + NADPH + H+ (R00714, EC 1.2.1.16, 1.2.1.79). Catalysed by succinate-semialdehyde dehydrogenase / glutarate-semialdehyde dehydrogenase: SERLADRAFT_446937.

## Methionine degradation (module M00035, complete in this genome)
1) L-Methionine <=> S-Adenosyl-L-methionine. Orthophosphate + Diphosphate + S-Adenosyl-L-methionine <=> ATP + L-Methionine + H2O (R00177, EC 2.5.1.6). Catalysed by S-adenosylmethionine synthetase: SERLADRAFT_365722, SERLADRAFT_475727.
2) S-Adenosyl-L-methionine <=> S-Adenosyl-L-homocysteine. S-Adenosyl-L-methionine + DNA cytosine <=> S-Adenosyl-L-homocysteine + 5-Methylcytosine in DNA (R04858, EC 2.1.1.37). Catalysed by DNA (cytosine-5)-methyltransferase 1: SERLADRAFT_417509, SERLADRAFT_432870.
3) S-Adenosyl-L-homocysteine <=> L-Homocysteine. S-Adenosyl-L-homocysteine + H2O <=> Adenosine + L-Homocysteine (R00192, EC 3.13.2.1). Catalysed by adenosylhomocysteinase: SERLADRAFT_445173.
4) L-Serine + L-Homocysteine <=> L-Cystathionine. L-Serine + L-Homocysteine <=> L-Cystathionine + H2O (R01290, EC 4.2.1.22). Catalysed by cystathionine beta-synthase: SERLADRAFT_371828.

## Adenine ribonucleotide biosynthesis, IMP => ADP,ATP (module M00049, complete in this genome)
1) IMP <=> N6-(1,2-Dicarboxyethyl)-AMP. GTP + IMP + L-Aspartate <=> GDP + Orthophosphate + N6-(1,2-Dicarboxyethyl)-AMP (R01135, EC 6.3.4.4). Catalysed by adenylosuccinate synthase: SERLADRAFT_476389.
2) N6-(1,2-Dicarboxyethyl)-AMP <=> AMP. N6-(1,2-Dicarboxyethyl)-AMP <=> Fumarate + AMP (R01083, EC 4.3.2.2). Catalysed by adenylosuccinate lyase: SERLADRAFT_459311.
3) AMP <=> ADP. ATP + AMP <=> 2 ADP (R00127, EC 2.7.4.3). Catalysed by adenylate kinase: SERLADRAFT_474732; adenylate kinase: SERLADRAFT_363668.
4) ADP <=> ATP. ATP + NDP <=> ADP + Nucleoside triphosphate (R00331, EC 2.7.4.6). Catalysed by nucleoside-diphosphate kinase: SERLADRAFT_451569.

## Assimilatory sulfate reduction, sulfate => H2S (module M00176, complete in this genome)
1) Sulfate <=> Adenylyl sulfate. ATP + Sulfate <=> Diphosphate + Adenylyl sulfate (R00529, EC 2.7.7.4). Catalysed by sulfate adenylyltransferase: SERLADRAFT_465027.
2) Adenylyl sulfate <=> 3'-Phosphoadenylyl sulfate. ATP + Adenylyl sulfate <=> ADP + 3'-Phosphoadenylyl sulfate (R00509, EC 2.7.1.25). Catalysed by adenylylsulfate kinase: SERLADRAFT_387508.
3) 3'-Phosphoadenylyl sulfate <=> Sulfite. Thioredoxin + 3'-Phosphoadenylyl sulfate <=> Thioredoxin disulfide + Sulfite + Adenosine 3',5'-bisphosphate (R02021, EC 1.8.4.8). Catalysed by phosphoadenosine phosphosulfate reductase: SERLADRAFT_383717.
4) Sulfite <=> Hydrogen sulfide. Hydrogen sulfide + 3 NADP+ + 3 H2O <=> Sulfite + 3 NADPH + 3 H+ (R00858, EC 1.8.1.2). Catalysed by sulfite reductase (NADPH) flavoprotein alpha-component: SERLADRAFT_446721; sulfite reductase (NADPH) hemoprotein beta-component: SERLADRAFT_440148.

## Glycine cleavage system (module M00621, complete in this genome)
1) Glycine + Lipoylprotein <=> [Protein]-S8-aminomethyldihydrolipoyllysine + CO2 (R03425, EC 1.4.4.2). Catalysed by glycine cleavage system P protein (glycine dehydrogenase): SERLADRAFT_444616.
2) [Protein]-S8-aminomethyldihydrolipoyllysine + Tetrahydrofolate <=> Dihydrolipoylprotein + 5,10-Methylenetetrahydrofolate + Ammonia (R04125, EC 2.1.2.10). Catalysed by glycine cleavage system T protein (aminomethyltransferase): SERLADRAFT_473565.
3) Dihydrolipoylprotein <=> Lipoylprotein. Dihydrolipoylprotein + NAD+ <=> Lipoylprotein + NADH + H+ (R03815, EC 1.8.1.4). Catalysed by dihydrolipoyl dehydrogenase: SERLADRAFT_478491.
4) From the substrate of step 2: Glycine + Tetrahydrofolate <=> Ammonia + 5,10-Methylenetetrahydrofolate. Glycine + Tetrahydrofolate + NAD+ <=> 5,10-Methylenetetrahydrofolate + Ammonia + CO2 + NADH + H+ (R01221, EC 1.4.1.27). Catalysed by glycine cleavage system P protein (glycine dehydrogenase): SERLADRAFT_444616; dihydrolipoyl dehydrogenase: SERLADRAFT_478491; glycine cleavage system T protein (aminomethyltransferase): SERLADRAFT_473565; glycine cleavage system H protein: SERLADRAFT_457336.

## Assimilatory nitrate reduction, nitrate => ammonia (module M00531, complete in this genome)
1) Nitrate <=> Nitrite. Nitrite + NAD+ + H2O <=> Nitrate + NADH + H+ (R00794, EC 1.7.1.1, 1.7.1.2). Catalysed by nitrate reductase (NAD(P)H): NR (SERLADRAFT_437856). Alternatively: Nitrite + NADP+ + H2O <=> Nitrate + NADPH + H+ (R00796, EC 1.7.1.2, 1.7.1.3). Catalysed by nitrate reductase (NAD(P)H): NR.
2) Nitrite <=> Ammonia. Ammonia + 3 NAD+ + 2 H2O <=> Nitrite + 3 NADH + 3 H+ (R00787, EC 1.7.1.4). Catalysed by nitrite reductase (NAD(P)H): NiR (SERLADRAFT_449021). Alternatively: Ammonia + 3 NADP+ + 2 H2O <=> Nitrite + 3 NADPH + 3 H+ (R00789, EC 1.7.1.4). Catalysed by nitrite reductase (NAD(P)H): NiR.

## Leucine biosynthesis, 2-oxoisovalerate => 2-oxoisocaproate (module M00432, complete in this genome)
1) 3-Methyl-2-oxobutanoic acid + Acetyl-CoA <=> alpha-Isopropylmalate. alpha-Isopropylmalate + CoA <=> Acetyl-CoA + 3-Methyl-2-oxobutanoic acid + H2O (R01213, EC 2.3.3.13). Catalysed by 2-isopropylmalate synthase: SERLADRAFT_441494.
2) alpha-Isopropylmalate => (2R,3S)-3-Isopropylmalate. alpha-Isopropylmalate <=> 2-Isopropylmaleate + H2O (R03968, EC 4.2.1.33). Catalysed by 3-isopropylmalate dehydratase: SERLADRAFT_360155. Then: (2R,3S)-3-Isopropylmalate <=> 2-Isopropylmaleate + H2O (R04001, EC 4.2.1.33). Catalysed by 3-isopropylmalate dehydratase: SERLADRAFT_360155.
3) (2R,3S)-3-Isopropylmalate <=> 4-Methyl-2-oxopentanoate. (2R,3S)-3-Isopropylmalate + NAD+ <=> (2S)-2-Isopropyl-3-oxosuccinate + NADH + H+ (R04426, EC 1.1.1.85). Catalysed by 3-isopropylmalate dehydrogenase: SERLADRAFT_461536. Then: 4-Methyl-2-oxopentanoate + CO2 <=> (2S)-2-Isopropyl-3-oxosuccinate (R01652). Non-enzymatic.

## UDP-GlcNAc biosynthesis, eukaryotes, Fru-6P => UDP-GlcNAc (module M00892, complete in this genome)
1) D-Fructose 6-phosphate <=> D-Glucosamine 6-phosphate. L-Glutamine + D-Fructose 6-phosphate <=> L-Glutamate + D-Glucosamine 6-phosphate (R00768, EC 2.6.1.16). Catalysed by glutamine---fructose-6-phosphate transaminase (isomerizing): SERLADRAFT_457537.
2) D-Glucosamine 6-phosphate <=> N-Acetyl-D-glucosamine 6-phosphate. Acetyl-CoA + D-Glucosamine 6-phosphate <=> CoA + N-Acetyl-D-glucosamine 6-phosphate (R02058, EC 2.3.1.4). Catalysed by glucosamine-phosphate N-acetyltransferase: SERLADRAFT_401271.
3) N-Acetyl-D-glucosamine 6-phosphate <=> N-Acetyl-alpha-D-glucosamine 1-phosphate (R08193, EC 5.4.2.3). Catalysed by phosphoacetylglucosamine mutase: SERLADRAFT_454765.
4) N-Acetyl-alpha-D-glucosamine 1-phosphate <=> UDP-N-acetyl-alpha-D-glucosamine. UTP + N-Acetyl-alpha-D-glucosamine 1-phosphate <=> Diphosphate + UDP-N-acetyl-alpha-D-glucosamine (R00416, EC 2.7.7.23). Catalysed by UDP-N-acetylglucosamine/UDP-N-acetylgalactosamine diphosphorylase: SERLADRAFT_455460.

## Proline metabolism (module M00972, complete in this genome)
1) L-Ornithine <=> L-Glutamate 5-semialdehyde. L-Ornithine + 2-Oxoglutarate <=> L-Glutamate 5-semialdehyde + L-Glutamate (R00667, EC 2.6.1.13). Catalysed by ornithine--oxo-acid transaminase: SERLADRAFT_477432.
2) L-Glutamate 5-semialdehyde <=> (S)-1-Pyrroline-5-carboxylate. L-Glutamate 5-semialdehyde <=> (S)-1-Pyrroline-5-carboxylate + H2O (R03314). Non-enzymatic.
